# Cyanoamino acid metabolism - Vibrio sp. STUT-A16
KEGG pathway vis00460
Organism: Vibrio sp. STUT-A16 (Prokaryotes > Bacteria > other Gammaproteobacteria > Vibrio)
Derived from the reference map by orthology, which does not show that the pathway is active here.
Only part of this genome's gene assignments is listed here.
Class: Metabolism > Metabolism of other amino acids

Reactions
- Glycine <=> L-Serine. 5,10-Methylenetetrahydrofolate + Glycine + H2O <=> Tetrahydrofolate + L-Serine (R00945, EC 2.1.2.1). Catalysed by glycine hydroxymethyltransferase: glyA1 (VspSTUT16_24090), glyA2 (VspSTUT16_32540).
